One subsystem of Lactobacillus agilis strain UMNLA2 (Tjmoutinho/Lactobacillus), a genome-scale metabolic model of Ligilactobacillus agilis: 9 reactions and 11 genes.
The model file names no subsystems; reactions are grouped by the subsystem or pathway that their identifiers have in BiGG, VMH, KEGG or MetaCyc, so a group may be only a fragment of its pathway.

1. L-ribulose-5-phosphate 4-epimerase, EC 5.1.3.4
   L-ribulose-5-phosphate ⇌ D-Xylulose5-phosphate  (cytosol)
   Genes: 1601_._11_._peg_._1836

2. D-xylose aldose-ketose-isomerase, EC 5.3.1.5
   Xylose ⇌ D-Lyxulose  (cytosol)
   Genes: 1601_._11_._peg_._1272

3. UTP:alpha-D-glucose-1-phosphate uridylyltransferase, EC 2.7.7.9
   UTP + Glucose-1-phosphate ⇌ PPi + UDP-glucose  (cytosol)
   Genes: 1601_._11_._peg_._1637 or 1601_._11_._peg_._2129

4. UDP-glucose:NAD+ 6-oxidoreductase, EC 1.1.1.22
   H2O + 2 NAD + UDP-glucose ⇌ 2 NADH + 3 H+ + UDPglucuronate  (cytosol)
   Genes: 1601_._11_._peg_._1633

5. rxn05122, EC 3.2.1.67
   H2O + Digalacturonate ⇌ 2 D-Galacturonate  (cytosol)
   Genes: 1601_._11_._peg_._33 or 1601_._11_._peg_._34

6. L-ribulose-5-phosphate 3-epimerase, EC 5.-.-.-, 5.1.3.1, 5.1.3.22
   L-ribulose-5-phosphate ⇌ L-Xylulose 5-phosphate  (cytosol)
   Genes: 1601_._11_._peg_._514

7. L-Arabitol:NADP+ 1-oxidoreductase, EC 1.1.1.21
   NADP + L-Lyxitol ⇌ NADPH + H+ + L-Arabinose  (cytosol)
   Genes: 1601_._11_._peg_._1961

8. L-Arabinose aldose-ketose-isomerase, EC 5.3.1.4
   L-Arabinose ⇌ L-Ribulose  (cytosol)
   Genes: 1601_._11_._peg_._1910

9. L-xylulose 1-phosphate glycolaldehyde-lyase (glycerone-phosphate-forming), EC 4.1.2.19
   L-Xylulose 1-phosphate ⇌ Glycerone-phosphate + Glycolaldehyde  (cytosol)
   Genes: 1601_._11_._peg_._510

Genes: 1601_._11_._peg_._1633, 1601_._11_._peg_._1836, 1601_._11_._peg_._1910, 1601_._11_._peg_._1272, 1601_._11_._peg_._1637, 1601_._11_._peg_._2129, 1601_._11_._peg_._33, 1601_._11_._peg_._34, 1601_._11_._peg_._514, 1601_._11_._peg_._1961, 1601_._11_._peg_._510

Subsystem: Pentose and glucuronate interconversions